bin7.mdl (vicru93/Community-scale-metabolic-modelling-in-AD): Pyrimidine metabolism
Organism: an organism or community that the file does not name
24 reactions and 16 genes.
The model file names no subsystems; reactions are grouped by the subsystem or pathway that their identifiers have in BiGG, VMH, KEGG or MetaCyc, so a group may be only a fragment of its pathway.

- ATP + dCDP <-> ADP + dCTP in the cytosol. ATP:dCDP phosphotransferase (EC 2.7.4.6), encoded by bin7_SPAdes_re-assembly_contigs.fa_assembly.RAST.CDS.661 and bin7_SPAdes_re-assembly_contigs.fa_assembly.RAST.CDS.661_mRNA.
- H2O + H+ + dCTP -> NH3 + dUTP in the cytosol. dCTP aminohydrolase (EC 3.5.4.13), encoded by bin7_SPAdes_re-assembly_contigs.fa_assembly.RAST.CDS.71 and bin7_SPAdes_re-assembly_contigs.fa_assembly.RAST.CDS.71_mRNA and bin7_SPAdes_re-assembly_contigs.fa_assembly.RAST.CDS.657_mRNA and bin7_SPAdes_re-assembly_contigs.fa_assembly.RAST.CDS.657.
- ATP + dUDP <-> ADP + dUTP in the cytosol. ATP:dUDP phosphotransferase (EC 2.7.4.6), encoded by bin7_SPAdes_re-assembly_contigs.fa_assembly.RAST.CDS.661 and bin7_SPAdes_re-assembly_contigs.fa_assembly.RAST.CDS.661_mRNA.
- ATP + 2'-Deoxy-5-hydroxymethylcytidine-5'-diphosphate -> ADP + 2'-Deoxy-5-hydroxymethylcytidine-5'-triphosphate in the cytosol. ATP:2'-deoxy-5-hydroxymethylcytidine-5'-diphosphate phosphotransferase (EC 2.7.4.6), encoded by bin7_SPAdes_re-assembly_contigs.fa_assembly.RAST.CDS.661 and bin7_SPAdes_re-assembly_contigs.fa_assembly.RAST.CDS.661_mRNA.
- ATP + UDP <-> ADP + UTP in the cytosol. ATP:UDP phosphotransferase (EC 2.7.4.6), encoded by bin7_SPAdes_re-assembly_contigs.fa_assembly.RAST.CDS.661 and bin7_SPAdes_re-assembly_contigs.fa_assembly.RAST.CDS.661_mRNA.
- UTP + trdrd -> H2O + dUTP + trdox in the cytosol. 2'-Deoxyuridine 5'-triphosphate:oxydized-thioredoxin 2'-oxidoreductase (EC 1.17.4.2), encoded by bin7_SPAdes_re-assembly_contigs.fa_assembly.RAST.CDS.215 and bin7_SPAdes_re-assembly_contigs.fa_assembly.RAST.CDS.697_mRNA and bin7_SPAdes_re-assembly_contigs.fa_assembly.RAST.CDS.333_mRNA and bin7_SPAdes_re-assembly_contigs.fa_assembly.RAST.CDS.215_mRNA and bin7_SPAdes_re-assembly_contigs.fa_assembly.RAST.CDS.333 and bin7_SPAdes_re-assembly_contigs.fa_assembly.RAST.CDS.697.
- NADPH + H+ + trdox <-> NADP + trdrd in the cytosol. NADPH:oxidized-thioredoxin oxidoreductase (EC 1.8.1.9, 1.6.4.5), encoded by bin7_SPAdes_re-assembly_contigs.fa_assembly.RAST.CDS.219 and bin7_SPAdes_re-assembly_contigs.fa_assembly.RAST.CDS.219_mRNA.
- CTP + trdrd -> H2O + dCTP + trdox in the cytosol. 2'-Deoxyuridine 5'-triphosphate:oxydized-thioredoxin 2'-oxidoreductase (EC 1.17.4.2), encoded by bin7_SPAdes_re-assembly_contigs.fa_assembly.RAST.CDS.215 and bin7_SPAdes_re-assembly_contigs.fa_assembly.RAST.CDS.697_mRNA and bin7_SPAdes_re-assembly_contigs.fa_assembly.RAST.CDS.333_mRNA and bin7_SPAdes_re-assembly_contigs.fa_assembly.RAST.CDS.215_mRNA and bin7_SPAdes_re-assembly_contigs.fa_assembly.RAST.CDS.333 and bin7_SPAdes_re-assembly_contigs.fa_assembly.RAST.CDS.697.
- ATP + NH3 + UTP -> ADP + Phosphate + CTP + 2 H+ in the cytosol. UTP:ammonia ligase(ADP-forming) (EC 6.3.4.2), no gene assigned.
- H2O + CTP + H+ -> NH3 + UTP in the cytosol. CTP aminohydrolase (EC 3.5.4.13), encoded by bin7_SPAdes_re-assembly_contigs.fa_assembly.RAST.CDS.71 and bin7_SPAdes_re-assembly_contigs.fa_assembly.RAST.CDS.71_mRNA and bin7_SPAdes_re-assembly_contigs.fa_assembly.RAST.CDS.657_mRNA and bin7_SPAdes_re-assembly_contigs.fa_assembly.RAST.CDS.657.
- ATP + CDP <-> ADP + CTP in the cytosol. ATP:CDP phosphotransferase (EC 2.7.4.6), encoded by bin7_SPAdes_re-assembly_contigs.fa_assembly.RAST.CDS.661 and bin7_SPAdes_re-assembly_contigs.fa_assembly.RAST.CDS.661_mRNA.
- CMP + ATP + H+ -> ADP + CDP in the cytosol. ATP:CMP phosphotransferase (EC 2.7.4.14, 2.7.4.25), no gene assigned.
- H2O + dCDP -> Phosphate + 2 H+ + dCMP in the cytosol. dCDP nucleotidohydrolase (EC 3.6.1.6, 3.6.1.12), no gene assigned.
- dCMP + H2O + H+ -> NH3 + dUMP in the cytosol. dCMP aminohydrolase (EC 3.5.4.12), no gene assigned.
- NADPH + H+ + 5-10-Methylenetetrahydrofolate + dUMP <-> NADP + Tetrahydrofolate + dTMP in the cytosol. RXN-8850 (EC 2.1.1.148), encoded by bin7_SPAdes_re-assembly_contigs.fa_assembly.RAST.CDS.70 and bin7_SPAdes_re-assembly_contigs.fa_assembly.RAST.CDS.70_mRNA.
- FAD + H+ + Tetrahydrofolate + dTMP -> 5-10-Methylenetetrahydrofolate + dUMP + FADH2 in the cytosol. 5,10-methylenetetrahydrofolate,NADPH:dUMP C-methyltransferase (EC 2.1.1.148), no gene assigned.
- ATP + H+ + dTMP -> ADP + dTDP in the cytosol. ATP:dTMP phosphotransferase (EC 2.7.4.12, 2.7.4.9, 2.7.4.13), no gene assigned.
- ATP + dTDP <-> ADP + TTP in the cytosol. ATP:dTDP phosphotransferase (EC 2.7.4.6), encoded by bin7_SPAdes_re-assembly_contigs.fa_assembly.RAST.CDS.661 and bin7_SPAdes_re-assembly_contigs.fa_assembly.RAST.CDS.661_mRNA.
- H2O + 2 ATP + L-Glutamine + H2CO3 -> 2 ADP + Phosphate + L-Glutamate + 2 H+ + Carbamoylphosphate in the cytosol. hydrogen-carbonate:L-glutamine amido-ligase (ADP-forming, carbamate-phosphorylating) (EC 6.3.5.5), no gene assigned.
- Carbamoylphosphate + L-Aspartate -> Phosphate + H+ + N-Carbamoyl-L-aspartate in the cytosol. Carbamoyl-phosphate:L-aspartate carbamoyltransferase (EC 2.1.3.2), no gene assigned.
- N-Carbamoyl-L-aspartate + H+ -> S-Dihydroorotate + H2O in the cytosol. (S)-Dihydroorotate amidohydrolase (EC 3.5.2.3), no gene assigned.
- NAD + S-Dihydroorotate -> NADH + H+ + Orotate in the cytosol. (S)-dihydroorotate:NAD+ oxidoreductase (EC 1.3.1.14, 1.3.3.2), no gene assigned.
- Orotate + PRPP -> PPi + H+ + Orotidylic acid in the cytosol. Orotidine-5'-phosphate:diphosphate phospho-alpha-D-ribosyl-transferase (EC 2.4.2.10), no gene assigned.
- Orotidylic acid + H+ -> CO2 + UMP in the cytosol. orotidine-5'-phosphate carboxy-lyase (UMP-forming) (EC 4.1.1.23), no gene assigned.

Genes: bin7_SPAdes_re-assembly_contigs.fa_assembly.RAST.CDS.661, bin7_SPAdes_re-assembly_contigs.fa_assembly.RAST.CDS.661_mRNA, bin7_SPAdes_re-assembly_contigs.fa_assembly.RAST.CDS.215, bin7_SPAdes_re-assembly_contigs.fa_assembly.RAST.CDS.697_mRNA, bin7_SPAdes_re-assembly_contigs.fa_assembly.RAST.CDS.333_mRNA, bin7_SPAdes_re-assembly_contigs.fa_assembly.RAST.CDS.215_mRNA, bin7_SPAdes_re-assembly_contigs.fa_assembly.RAST.CDS.333, bin7_SPAdes_re-assembly_contigs.fa_assembly.RAST.CDS.697, bin7_SPAdes_re-assembly_contigs.fa_assembly.RAST.CDS.71, bin7_SPAdes_re-assembly_contigs.fa_assembly.RAST.CDS.71_mRNA, bin7_SPAdes_re-assembly_contigs.fa_assembly.RAST.CDS.657_mRNA, bin7_SPAdes_re-assembly_contigs.fa_assembly.RAST.CDS.657, bin7_SPAdes_re-assembly_contigs.fa_assembly.RAST.CDS.219, bin7_SPAdes_re-assembly_contigs.fa_assembly.RAST.CDS.219_mRNA, bin7_SPAdes_re-assembly_contigs.fa_assembly.RAST.CDS.70, bin7_SPAdes_re-assembly_contigs.fa_assembly.RAST.CDS.70_mRNA